One subsystem of Results_151015_negative_control_0.25_iMM904_NADcorrected_1127_FTHFLm_g_m_n_c (tlawrence3/Tasmanian-Devil), a genome-scale metabolic model of Saccharomyces cerevisiae S288C: 4 reactions and 4 genes.
The model file names no subsystems; reactions are grouped by the subsystem or pathway that their identifiers have in BiGG, VMH, KEGG or MetaCyc, so a group may be only a fragment of its pathway.

1. Fatty acyl CoA synthase  n C80CoA   lumped reaction, EC 2.3.1.86
   Acetyl_CoA + 3 Malonyl_CoA → 3 CO2 + 3 Coenzyme_A + Octanoyl CoA n C80CoA  (cytosol)
   Genes: ACB1 [YGR037C] and ACC1 [YNR016C] and (FAS1 [YKL182W] and FAS2 [YPL231W])

2. Fatty acyl CoA synthase  n C100CoA, EC 2.3.1.86
   Malonyl_CoA + Octanoyl CoA n C80CoA → CO2 + Coenzyme_A + Decanoyl CoA n C100CoA  (cytosol)
   Genes: ACB1 [YGR037C] and ACC1 [YNR016C] and (FAS1 [YKL182W] and FAS2 [YPL231W])

3. Fatty acyl CoA synthase  n C120CoA, EC 2.3.1.86
   Decanoyl CoA n C100CoA + Malonyl_CoA → CO2 + Coenzyme_A + Dodecanoyl CoA n C120CoA  (cytosol)
   Genes: ACB1 [YGR037C] and ACC1 [YNR016C] and (FAS1 [YKL182W] and FAS2 [YPL231W])

4. Fatty acyl CoA synthase  n C140CoA, EC 2.3.1.86
   Dodecanoyl CoA n C120CoA + Malonyl_CoA → CO2 + Coenzyme_A + Tetradecanoyl CoA n C140CoA  (cytosol)
   Genes: ACB1 [YGR037C] and ACC1 [YNR016C] and (FAS1 [YKL182W] and FAS2 [YPL231W])

Genes: ACB1, ACC1, FAS1, FAS2

Subsystem: Fatty acid elongation